2775506928_genes (wtscott31/megasphaera-mjr8396c-gem): FOLATE-SYN-GS1
Organism: an organism or community that the file does not name
11 reactions and 5 genes.

- ATP + L-Glutamate + 10-Formyltetrahydrofolate → Phosphate + H+ + ADP + 10-Formyl-THF-L-glutamate in the cytosol. 10-Formyltetrahydrofolate:L-glutamate ligase (ADP-forming) (EC 6.3.2.12), encoded by 2776381749.
- H2O + Thiamine phosphate → Phosphate + Thiamin in the cytosol. thiamin monophosphate phosphohydrolase (EC 3.1.3.100), encoded by 2776383163.
- ABEE + 6-hydroxymethyl dihydropterin → H2O + Dihydropteroate in the cytosol. 2-amino-4-hydroxy-6-hydroxymethyl-7,8-dihydropteridine:4-aminobenzoate 2-amino-4-hydroxydihydropteridine-6-methenyltransferase (EC 2.5.1.15), encoded by 2776381229.
- ATP + L-Glutamate + Dihydropteroate → Phosphate + H+ + ADP + Dihydrofolate in the cytosol. 7,8-dihydropteroate:L-glutamate ligase (ADP-forming) (EC 6.3.2.12), encoded by 2776381749.
- NAD + Tetrahydrofolate ⇌ H+ + NADH + Dihydrofolate in the cytosol. 5,6,7,8-Tetrahydrofolate:NAD+ oxidoreductase (EC 1.5.1.3), encoded by 2776381250 or 2776381281.
- NADP + Tetrahydrofolate ⇌ H+ + NADPH + Dihydrofolate in the cytosol. 5,6,7,8-Tetrahydrofolate:NADP+ oxidoreductase (EC 1.5.1.3), encoded by 2776381250 or 2776381281.
- NAD + Dihydrofolate ⇌ H+ + NADH + Folate in the cytosol. Dihydrofolate:NAD+ oxidoreductase (EC 1.5.1.3), encoded by 2776381250 or 2776381281.
- H+ + NADPH + Folate → NADP + Dihydrofolate in the cytosol. Dihydrofolate:NADP+ oxidoreductase (EC 1.5.1.3), encoded by 2776381250 or 2776381281.
- 2 H+ + 2 NADPH + Folate → 2 NADP + Tetrahydrofolate in the cytosol. 5,6,7,8-tetrahydrofolate:NADP+ oxidoreductase (EC 1.5.1.3), encoded by 2776381250 or 2776381281.
- 2 H+ + 2 NADH + Folate → 2 NAD + Tetrahydrofolate in the cytosol. 5,6,7,8-Tetrahydrofolate:NAD+ oxidoreductase (EC 1.5.1.3), encoded by 2776381250 or 2776381281.
- ABEE + 2-Amino-4-hydroxy-6-hydroxymethyl-7-8-dihydropteridinediphosphate → PPi + H+ + Dihydropteroate in the cytosol. 2-amino-4-hydroxy-6-hydroxymethyl-7,8-dihydropteridine-diphosphate:4-aminobenzoate 2-amino-4-hydroxydihydropteridine-6-methenyltransferase (EC 2.5.1.15), encoded by 2776381229.